FNED7-bin-9 (celawson87/reverseEcology): Reactions with no subsystem (part 1 of 2)
Organism: an organism or community that the file does not name
227 reactions and 113 genes.

- 24 UDP-glucose + Palmitoyllipoteichoic acid (n=24), linked, unsubstituted <=> 24 UDP + Palmitoyllipoteichoic acid (n=24), linked, glucose substituted in the cytosol. palmitoyl-lipoteichoic acid synthesis (n=24), linked, glucose substituted (EC 2.4.1.52), encoded by FNED7-bin-9_CDS_1445.
- ATP + CoA + fa6 => PPi + AMP + fa6coa in the cytosol. FACOAL160(ISO) (EC 6.2.1.3), encoded by FNED7-bin-9_CDS_2292 or FNED7-bin-9_CDS_1447.
- fa6coa + 1-isohexadecanoyl-sn-glycerol 3-phosphate => CoA + H+ + 1,2-diisohexadecanoyl-sn-glycerol 3-phosphate in the cytosol. isohexadecanoyl-1-acylglycerol-3-phosphate O-acyltransferase (EC 2.3.1.51), encoded by FNED7-bin-9_CDS_2288 or FNED7-bin-9_CDS_2260 or FNED7-bin-9_CDS_2337 or FNED7-bin-9_CDS_1402 or FNED7-bin-9_CDS_1471 or FNED7-bin-9_CDS_1451.
- CTP + 1,2-diisohexadecanoyl-sn-glycerol 3-phosphate <=> PPi + H+ + CDP-1,2-diisohexadecanoylglycerol in the cytosol. isohexadecanoyl-phosphatidate cytidylyltransferase (EC 2.7.7.41), encoded by FNED7-bin-9_CDS_1987.
- Glycerol-3-phosphate + CDP-1,2-diisohexadecanoylglycerol <=> CMP + Diisohexadecanoylphosphatidylglycerophosphate in the cytosol. isohexadecanoyl-CDPdiacylglycerol:sn-glycerol-3-phosphate 3-phosphatidyltransferase (EC 2.7.8.5), encoded by FNED7-bin-9_CDS_1486 or FNED7-bin-9_CDS_1958 or FNED7-bin-9_CDS_1568.
- CoA + H+ + 14-methyl-pentadecanoyl-ACP <=> fa6coa + ACP in the cytosol. 14-methyl-pentadecanoyl-ACP:[acyl-carrier-protein] transferase (EC 2.3.1.0), encoded by FNED7-bin-9_CDS_2372 or FNED7-bin-9_CDS_1369.
- CoA + Myristoyl-ACP <=> Myristoyl-CoA + ACP in the cytosol. Acyl carrier protein acetyltransferase, encoded by FNED7-bin-9_CDS_2372 or FNED7-bin-9_CDS_1369.
- H+ + Myristoyl-CoA + 1-tetradecanoyl-sn-glycerol 3-phosphate => CoA + 1,2-ditetradecanoyl-sn-glycerol 3-phosphate in the cytosol. myristoyl-1-acylglycerol-3-phosphate O-acyltransferase (EC 2.3.1.51), encoded by FNED7-bin-9_CDS_2337 or FNED7-bin-9_CDS_1451 or FNED7-bin-9_CDS_1471 or FNED7-bin-9_CDS_1402 or FNED7-bin-9_CDS_2288 or FNED7-bin-9_CDS_2260.
- CTP + 1,2-ditetradecanoyl-sn-glycerol 3-phosphate <=> PPi + H+ + CDP-1,2-ditetradecanoylglycerol in the cytosol. CDP-diacylglycerol synthetase (n-C14:0) (EC 2.7.7.41), encoded by FNED7-bin-9_CDS_1987.
- Glycerol-3-phosphate + CDP-1,2-ditetradecanoylglycerol <=> CMP + Phosphatidylglycerophosphate ditetradecanoyl in the cytosol. Phosphatidylglycerol synthase (n-C14:0) (EC 2.7.8.5), encoded by FNED7-bin-9_CDS_1486 or FNED7-bin-9_CDS_1958 or FNED7-bin-9_CDS_1568.
- CoA + Octodecanoyl-ACP <=> strcoa + ACP in the cytosol. stearyl-ACP:[acyl-carrier-protein] transferase (EC 2.3.1.3), encoded by FNED7-bin-9_CDS_1369 or FNED7-bin-9_CDS_2372.
- H+ + strcoa + 1-octadecanoyl-sn-glycerol 3-phosphate => CoA + 1,2-dioctadecanoyl-sn-glycerol 3-phosphate in the cytosol. stearoyl-1-acylglycerol-3-phosphate O-acyltransferase (EC 2.3.1.51), encoded by FNED7-bin-9_CDS_2288 or FNED7-bin-9_CDS_2260 or FNED7-bin-9_CDS_2337 or FNED7-bin-9_CDS_1471 or FNED7-bin-9_CDS_1451 or FNED7-bin-9_CDS_1402.
- CTP + 1,2-dioctadecanoyl-sn-glycerol 3-phosphate <=> PPi + H+ + CDP-1,2-dioctadecanoylglycerol in the cytosol. CDP-diacylglycerol synthetase (n-C18:0) (EC 2.7.7.41), encoded by FNED7-bin-9_CDS_1987.
- Glycerol-3-phosphate + CDP-1,2-dioctadecanoylglycerol <=> CMP + Phosphatidylglycerophosphate dioctadecanoyl in the cytosol. Phosphatidylglycerol synthase (n-C18:0) (EC 2.7.8.5), encoded by FNED7-bin-9_CDS_1486 or FNED7-bin-9_CDS_1958 or FNED7-bin-9_CDS_1568.
- CoA + H+ + 13-methyl-tetra-decanoyl-ACP <=> fa3coa + ACP in the cytosol. 13-methyl-tetra-decanoyl-ACP:[acyl-carrier-protein] transferase (EC 2.3.1.0), encoded by FNED7-bin-9_CDS_2372 or FNED7-bin-9_CDS_1369.
- fa3coa + 1-isopentadecanoyl-sn-glycerol 3-phosphate => CoA + H+ + 1,2-diisopentadecanoyl-sn-glycerol 3-phosphate in the cytosol. isopentadecanoyl-1-acylglycerol-3-phosphate O-acyltransferase (EC 2.3.1.51), encoded by FNED7-bin-9_CDS_1471 or FNED7-bin-9_CDS_1451 or FNED7-bin-9_CDS_1402 or FNED7-bin-9_CDS_2337 or FNED7-bin-9_CDS_2260 or FNED7-bin-9_CDS_2288.
- CTP + 1,2-diisopentadecanoyl-sn-glycerol 3-phosphate <=> PPi + H+ + CDP-1,2-diisopentadecanoylglycerol in the cytosol. isopentadecanoyl-phosphatidate cytidylyltransferase (EC 2.7.7.41), encoded by FNED7-bin-9_CDS_1987.
- Glycerol-3-phosphate + CDP-1,2-diisopentadecanoylglycerol <=> CMP + Diisopentadecanoylphosphatidylglycerophosphate in the cytosol. isopentadecanoyl-CDPdiacylglycerol:sn-glycerol-3-phosphate 3-phosphatidyltransferase (EC 2.7.8.5), encoded by FNED7-bin-9_CDS_1568 or FNED7-bin-9_CDS_1486 or FNED7-bin-9_CDS_1958.
- 2-Methylbutyryl-CoA + ACP <=> CoA + 2-methylbutyryl-ACP in the cytosol. 2-methylbutanoyl-CoA:[acyl-carrier-protein] transferase (EC 2.3.1.0), encoded by FNED7-bin-9_CDS_2372 or FNED7-bin-9_CDS_1369.
- H+ + Malonyl-acyl-carrierprotein- + 2-methylbutyryl-ACP => CO2 + ACP + 4-methyl-3-oxo-hexanoyl-ACP in the cytosol. 4-methyl-3-oxo-hexanoyl-ACP:malonyl-[acyl-carrier-protein] C-acyltransferase (decarboxylating) (EC 2.3.1.0), encoded by (FNED7-bin-9_CDS_2375 or FNED7-bin-9_CDS_1366) and (FNED7-bin-9_CDS_1368 or FNED7-bin-9_CDS_2373).
- Isobutyryl-CoA + ACP <=> CoA + isobutyryl-ACP in the cytosol. 2-methylpropionyl-CoA:[acyl-carrier-protein] transferase (EC 2.3.1.0), encoded by FNED7-bin-9_CDS_2372 or FNED7-bin-9_CDS_1369.
- H+ + Malonyl-acyl-carrierprotein- + isobutyryl-ACP => CO2 + ACP + 4-methyl-3-oxo-pentanoyl-ACP in the cytosol. 2-methylpropionyl-ACP:malonyl-[acyl-carrier-protein] C-acyltransferase (decarboxylating) (EC 2.3.1.0), encoded by (FNED7-bin-9_CDS_1368 or FNED7-bin-9_CDS_2373) and (FNED7-bin-9_CDS_1366 or FNED7-bin-9_CDS_2375).
- CoA + H+ + 14-methyl-hexa-decanoyl-ACP <=> fa12coa + ACP in the cytosol. 14-methyl-hexa-decanoyl-ACP:[acyl-carrier-protein] transferase (EC 2.3.1.0), encoded by FNED7-bin-9_CDS_2372 or FNED7-bin-9_CDS_1369.
- fa12coa + 1-anteisoheptadecanoyl-sn-glycerol 3-phosphate => CoA + H+ + 1,2-dianteisoheptadecanoyl-sn-glycerol 3-phosphate in the cytosol. anteisoheptadecanoyl-1-acylglycerol-3-phosphate O-acyltransferase (EC 2.3.1.51), encoded by FNED7-bin-9_CDS_2260 or FNED7-bin-9_CDS_2288 or FNED7-bin-9_CDS_1451 or FNED7-bin-9_CDS_1471 or FNED7-bin-9_CDS_1402 or FNED7-bin-9_CDS_2337.
- CTP + 1,2-dianteisoheptadecanoyl-sn-glycerol 3-phosphate <=> PPi + H+ + CDP-1,2-dianteisoheptadecanoylglycerol in the cytosol. anteisoheptadecanoyl-phosphatidate cytidylyltransferase (EC 2.7.7.41), encoded by FNED7-bin-9_CDS_1987.
- Glycerol-3-phosphate + CDP-1,2-dianteisoheptadecanoylglycerol <=> CMP + Dianteisoheptadecanoylphosphatidylglycerophosphate in the cytosol. anteisoheptadecanoyl-CDPdiacylglycerol:sn-glycerol-3-phosphate 3-phosphatidyltransferase (EC 2.7.8.5), encoded by FNED7-bin-9_CDS_1568 or FNED7-bin-9_CDS_1958 or FNED7-bin-9_CDS_1486.
- CoA + H+ + 12-methyl-tetra-decanoyl-ACP <=> fa4coa + ACP in the cytosol. 12-methyl-tetra-decanoyl-ACP:[acyl-carrier-protein] transferase (EC 2.3.1.0), encoded by FNED7-bin-9_CDS_2372 or FNED7-bin-9_CDS_1369.
- fa4coa + 1-anteisopentadecanoyl-sn-glycerol 3-phosphate => CoA + H+ + 1,2-dianteisopentadecanoyl-sn-glycerol 3-phosphate in the cytosol. anteisopentadecanoyl-1-acylglycerol-3-phosphate O-acyltransferase (EC 2.3.1.51), encoded by FNED7-bin-9_CDS_2260 or FNED7-bin-9_CDS_2288 or FNED7-bin-9_CDS_1451 or FNED7-bin-9_CDS_1471 or FNED7-bin-9_CDS_1402 or FNED7-bin-9_CDS_2337.
- CTP + 1,2-dianteisopentadecanoyl-sn-glycerol 3-phosphate <=> PPi + H+ + CDP-1,2-dianteisopentadecanoylglycerol in the cytosol. anteisopentadecanoyl-phosphatidate cytidylyltransferase (EC 2.7.7.41), encoded by FNED7-bin-9_CDS_1987.
- Glycerol-3-phosphate + CDP-1,2-dianteisopentadecanoylglycerol <=> CMP + Dianteisopentadecanoylphosphatidylglycerophosphate in the cytosol. anteisopentadecanoyl-CDPdiacylglycerol:sn-glycerol-3-phosphate 3-phosphatidyltransferase (EC 2.7.8.5), encoded by FNED7-bin-9_CDS_1486 or FNED7-bin-9_CDS_1958 or FNED7-bin-9_CDS_1568.
- CoA + H+ + 12-methyl-tridecanoyl-ACP <=> fa1coa + ACP in the cytosol. 12-methyl-tridecanoyl-ACP:[acyl-carrier-protein] transferase (EC 2.3.1.0), encoded by FNED7-bin-9_CDS_1369 or FNED7-bin-9_CDS_2372.
- fa1coa + 1-isotetradecanoyl-sn-glycerol 3-phosphate => CoA + H+ + 1,2-diisotetradecanoyl-sn-glycerol 3-phosphate in the cytosol. isotetradecanoyl-1-acylglycerol-3-phosphate O-acyltransferase (EC 2.3.1.51), encoded by FNED7-bin-9_CDS_1451 or FNED7-bin-9_CDS_1471 or FNED7-bin-9_CDS_1402 or FNED7-bin-9_CDS_2337 or FNED7-bin-9_CDS_2260 or FNED7-bin-9_CDS_2288.
- CTP + 1,2-diisotetradecanoyl-sn-glycerol 3-phosphate <=> PPi + H+ + CDP-1,2-diisotetradecanoylglycerol in the cytosol. isotetradecanoyl-phosphatidate cytidylyltransferase (EC 2.7.7.41), encoded by FNED7-bin-9_CDS_1987.
- Glycerol-3-phosphate + CDP-1,2-diisotetradecanoylglycerol <=> CMP + Diisotetradecanoylphosphatidylglycerophosphate in the cytosol. isotetradecanoyl-CDPdiacylglycerol:sn-glycerol-3-phosphate 3-phosphatidyltransferase (EC 2.7.8.5), encoded by FNED7-bin-9_CDS_1958 or FNED7-bin-9_CDS_1486 or FNED7-bin-9_CDS_1568.
- CoA + H+ + 15-methyl-hexa-decanoyl-ACP <=> fa11coa + ACP in the cytosol. 15-methyl-hexa-decanoyl-ACP:[acyl-carrier-protein] transferase (EC 2.3.1.0), encoded by FNED7-bin-9_CDS_2372 or FNED7-bin-9_CDS_1369.
- fa11coa + 1-isoheptadecanoyl-sn-glycerol 3-phosphate => CoA + H+ + 1,2-diisoheptadecanoyl-sn-glycerol 3-phosphate in the cytosol. isoheptadecanoyl-1-acylglycerol-3-phosphate O-acyltransferase (EC 2.3.1.51), encoded by FNED7-bin-9_CDS_2260 or FNED7-bin-9_CDS_2288 or FNED7-bin-9_CDS_1471 or FNED7-bin-9_CDS_1451 or FNED7-bin-9_CDS_1402 or FNED7-bin-9_CDS_2337.
- CTP + 1,2-diisoheptadecanoyl-sn-glycerol 3-phosphate <=> PPi + H+ + CDP-1,2-diisoheptadecanoylglycerol in the cytosol. isoheptadecanoyl-phosphatidate cytidylyltransferase (EC 2.7.7.41), encoded by FNED7-bin-9_CDS_1987.
- Glycerol-3-phosphate + CDP-1,2-diisoheptadecanoylglycerol <=> CMP + Diisoheptadecanoylphosphatidylglycerophosphate in the cytosol. isoheptadecanoyl-CDPdiacylglycerol:sn-glycerol-3-phosphate 3-phosphatidyltransferase (EC 2.7.8.5), encoded by FNED7-bin-9_CDS_1568 or FNED7-bin-9_CDS_1958 or FNED7-bin-9_CDS_1486.
- Isovaleryl-CoA + ACP <=> CoA + isovaleryl-ACP in the cytosol. 3-methylbutanoyl-CoA:[acyl-carrier-protein] transferase (EC 2.3.1.0), encoded by FNED7-bin-9_CDS_1369 or FNED7-bin-9_CDS_2372.
- H+ + Malonyl-acyl-carrierprotein- + isovaleryl-ACP => CO2 + ACP + 5-methyl-3-oxo-hexanoyl-ACP in the cytosol. 3-methylbutanoyl-ACP:malonyl-[acyl-carrier-protein] C-acyltransferase (decarboxylating) (EC 2.3.1.0), encoded by (FNED7-bin-9_CDS_1366 or FNED7-bin-9_CDS_2375) and (FNED7-bin-9_CDS_2373 or FNED7-bin-9_CDS_1368).
- NADPH + H+ + 5-methyl-3-oxo-hexanoyl-ACP <=> NADP + 5-methyl-3-hydroxy-hexanoyl-ACP in the cytosol. 5-methyl-3-oxo-hexanoyl-ACP:NADP+ oxidoreductase (EC 1.1.1.0), encoded by FNED7-bin-9_CDS_2208 or FNED7-bin-9_CDS_1748 or FNED7-bin-9_CDS_2462.
- NADPH + H+ + 4-methyl-3-oxo-pentanoyl-ACP <=> NADP + 4-methyl-3-hydroxy-pentanoyl-ACP in the cytosol. 4-methyl-3-oxo-pentanoyl-ACP:NADP+ oxidoreductase (EC 1.1.1.0), encoded by FNED7-bin-9_CDS_1748 or FNED7-bin-9_CDS_2462 or FNED7-bin-9_CDS_2208.
- NADPH + H+ + 4-methyl-3-oxo-hexanoyl-ACP <=> NADP + 4-methyl-3-hydroxy-hexanoyl-ACP in the cytosol. 4-methyl-3-oxo-hexanoyl-ACP:NADP+ oxidoreductase (EC 1.1.1.0), encoded by FNED7-bin-9_CDS_2208 or FNED7-bin-9_CDS_1748 or FNED7-bin-9_CDS_2462.
- NADH + H+ + 7-methyl-trans-oct-2-enoyl-ACP => NAD + 7-methyl-octanoyl-ACP in the cytosol. 7-methyl-trans-oct-2-enoyl-ACP:NAD+ oxidoreductase (A-specific) (EC 1.3.1.0), encoded by FNED7-bin-9_CDS_2209.
- H+ + Malonyl-acyl-carrierprotein- + 7-methyl-octanoyl-ACP => CO2 + ACP + 9-methyl-3-oxo-decanoyl-ACP in the cytosol. 7-methyl-octanoyl-ACP:malonyl-[acyl-carrier-protein] C-acyltransferase (decarboxylating) (EC 2.3.1.0), encoded by (FNED7-bin-9_CDS_2375 or FNED7-bin-9_CDS_1366) and (FNED7-bin-9_CDS_1368 or FNED7-bin-9_CDS_2373).
- NADPH + H+ + 9-methyl-3-oxo-decanoyl-ACP <=> NADP + 9-methyl-3-hydroxy-decanoyl-ACP in the cytosol. 9-methyl-3-oxo-decanoyl-ACP:NADP+ oxidoreductase (EC 1.1.1.0), encoded by FNED7-bin-9_CDS_1748 or FNED7-bin-9_CDS_2462 or FNED7-bin-9_CDS_2208.
- 24 UDP-N-acetylglucosamine + Anteisoheptadecanoyllipoteichoic acid (n=24), linked, unsubstituted <=> 24 UDP + Anteisoheptadecanoyllipoteichoic acid (n=24), linked, N-acetyl-D-glucosamine in the cytosol. anteisoheptadecanoyl-lipoteichoic acid synthesis (n=24), linked, N-acetylglucosamine substituted (EC 2.7.8.-), encoded by FNED7-bin-9_CDS_1945.
- Citrate <=> Isocitrate in the cytosol. citrate_hydroxymutase (EC 4.2.1.3), encoded by FNED7-bin-9_CDS_2305 or FNED7-bin-9_CDS_1435.
- H2O + gly-asp-L <=> Glycine + L-Aspartate in the cytosol. aminopeptidase (EC 3.4.13.18), encoded by (FNED7-bin-9_CDS_1856 or FNED7-bin-9_CDS_1480 or FNED7-bin-9_CDS_2252) or FNED7-bin-9_CDS_1792.
- H2O + Gly-Phe <=> Glycine + L-Phenylalanine in the cytosol. Gly-Phe aminopeptidase (EC 3.4.11.2), encoded by (FNED7-bin-9_CDS_1856 or FNED7-bin-9_CDS_1480 or FNED7-bin-9_CDS_2252) or FNED7-bin-9_CDS_1792.
- H2O + L-alanylglycine <=> Glycine + L-Alanine in the cytosol. aminopeptidase (EC 3.4.13.18), encoded by (FNED7-bin-9_CDS_1856 or FNED7-bin-9_CDS_2252 or FNED7-bin-9_CDS_1480) or FNED7-bin-9_CDS_1792.
- H2O + Gly-Tyr <=> Glycine + L-Tyrosine in the cytosol. Gly-Try aminopeptidase (EC 3.4.11.2), encoded by (FNED7-bin-9_CDS_1856 or FNED7-bin-9_CDS_2252 or FNED7-bin-9_CDS_1480) or FNED7-bin-9_CDS_1792.
- H2O + Gly-Gln <=> Glycine + L-Glutamine in the cytosol. aminopeptidase (EC 3.4.13.18), encoded by (FNED7-bin-9_CDS_1856 or FNED7-bin-9_CDS_2252 or FNED7-bin-9_CDS_1480) or FNED7-bin-9_CDS_1792.
- H2O + Gly-Cys <=> Glycine + L-Cysteine in the cytosol. Gly-Cys aminopeptidase (EC 3.4.11.2), encoded by (FNED7-bin-9_CDS_1480 or FNED7-bin-9_CDS_2252 or FNED7-bin-9_CDS_1856) or FNED7-bin-9_CDS_1792.
- H2O + gly-glu-L <=> L-Glutamate + Glycine in the cytosol. methionyl_aminopeptidase, encoded by (FNED7-bin-9_CDS_1856 or FNED7-bin-9_CDS_2252 or FNED7-bin-9_CDS_1480) or FNED7-bin-9_CDS_1792.
- ATP + L-Glutamate + 10-Formyltetrahydrofolate => ADP + Phosphate + H+ + 10-Formyl-THF-L-glutamate in the cytosol. 10-Formyltetrahydrofolate:L-glutamate ligase (ADP-forming) (EC 6.3.2.12, 6.3.2.17), encoded by FNED7-bin-9_CDS_2019 and FNED7-bin-9_CDS_2019.
- H2O + ala-L-glu-L <=> L-Glutamate + L-Alanine in the cytosol. methionyl_aminopeptidase, encoded by (FNED7-bin-9_CDS_1856 or FNED7-bin-9_CDS_2252 or FNED7-bin-9_CDS_1480) or FNED7-bin-9_CDS_1792.
- 2-Oxoglutarate + 4-Hydroxy-L-glutamate <=> L-Glutamate + 4-Hydroxy-2-oxoglutarate in the cytosol. 4-Hydroxy-L-glutamate:2-oxoglutarate aminotransferase (EC 2.6.1.23), encoded by FNED7-bin-9_CDS_1784 or FNED7-bin-9_CDS_2533.
- ATP + L-Glutamate + H+ <=> ADP + L-Glutamyl 1-phosphate in the cytosol. ATP:L-glutamate 1-phosphotransferase (EC 2.7.2.13), encoded by FNED7-bin-9_CDS_2189.
- H2O + ala-L-Thr-L <=> L-Alanine + L-Threonine in the cytosol. methionyl_aminopeptidase, encoded by (FNED7-bin-9_CDS_1856 or FNED7-bin-9_CDS_1480 or FNED7-bin-9_CDS_2252) or FNED7-bin-9_CDS_1792.
- H2O + Ala-Gln <=> L-Alanine + L-Glutamine in the cytosol. aminopeptidase (EC 3.4.13.18), encoded by (FNED7-bin-9_CDS_1480 or FNED7-bin-9_CDS_2252 or FNED7-bin-9_CDS_1856) or FNED7-bin-9_CDS_1792.
- H2O + ala-L-asp-L <=> L-Alanine + L-Aspartate in the cytosol. aminopeptidase (EC 3.4.13.18), encoded by (FNED7-bin-9_CDS_2252 or FNED7-bin-9_CDS_1480 or FNED7-bin-9_CDS_1856) or FNED7-bin-9_CDS_1792.
- H2O + Ala-His <=> L-Alanine + L-Histidine in the cytosol. aminopeptidase (EC 3.4.13.18), encoded by (FNED7-bin-9_CDS_2252 or FNED7-bin-9_CDS_1480 or FNED7-bin-9_CDS_1856) or FNED7-bin-9_CDS_1792.
- H2O + H+ + met-L-ala-L <=> L-Alanine + L-Methionine in the cytosol. methionyl_aminopeptidase, encoded by (FNED7-bin-9_CDS_1480 or FNED7-bin-9_CDS_2252 or FNED7-bin-9_CDS_1856) or FNED7-bin-9_CDS_1792.
- H2O + Gly-Met <=> Glycine + L-Methionine in the cytosol. aminopeptidase (EC 3.4.13.18), encoded by (FNED7-bin-9_CDS_1856 or FNED7-bin-9_CDS_2252 or FNED7-bin-9_CDS_1480) or FNED7-bin-9_CDS_1792.
- H2O + Gly-Leu <=> Glycine + L-Leucine in the cytosol. Gly-Leu aminopeptidase (EC 3.4.11.2), encoded by (FNED7-bin-9_CDS_2252 or FNED7-bin-9_CDS_1480 or FNED7-bin-9_CDS_1856) or FNED7-bin-9_CDS_1792.
- H2O + gly-asn-L <=> Glycine + L-Asparagine in the cytosol. methionyl_aminopeptidase, encoded by (FNED7-bin-9_CDS_2252 or FNED7-bin-9_CDS_1480 or FNED7-bin-9_CDS_1856) or FNED7-bin-9_CDS_1792.
- H2O + 2 NAD + L-Histidinol <=> 2 NADH + 3 H+ + L-Histidine in the cytosol. L-Histidinol:NAD+ oxidoreductase (EC 1.1.1.23), encoded by FNED7-bin-9_CDS_2152.
- ATP + L-Tyrosine + L-Cysteine + 1-deoxy-D-xylulose5-phosphate => H2O + CO2 + PPi + AMP + L-Alanine + 2 H+ + 4-Methyl-5--2-phosphoethyl-thiazole + 4-Hydroxy-benzylalcohol in the cytosol. thiazole phosphate synthesis, encoded by (FNED7-bin-9_CDS_2241 or FNED7-bin-9_CDS_1372 or FNED7-bin-9_CDS_2365 or FNED7-bin-9_CDS_2068) and FNED7-bin-9_CDS_1844.
- Succinate + H+ + Cystathionine <=> L-Cysteine + O-Succinyl-L-homoserine in the cytosol. O-Succinyl-L-homoserine succinate-lyase (adding cysteine) (EC 2.5.1.48), encoded by FNED7-bin-9_CDS_2531.
- ATP + Guanidinoethyl methyl phosphate <=> ADP + H+ + N'-Phosphoguanidinoethyl methyl phosphate in the cytosol. ATP:guanidinoethyyl-methyl-phosphate phosphotransferase (EC 2.7.3.7), encoded by FNED7-bin-9_CDS_2700.
- Succinylbenzoyl-CoA => CoA + 1-4-Dihydroxy-2-naphthoate in the cytosol. O-Succinylbenzoyl-CoA 1,4-dihydroxy-2-naphthoate-lyase (EC 4.1.3.36), encoded by FNED7-bin-9_CDS_1724.
- ATP + H+ + ribose-5-phosphate <=> ADP + Ribose 1,5-bisphosphate in the cytosol. ATP:D-ribose-5-phosphate 1-phosphotransferase (EC 2.7.1.18), encoded by FNED7-bin-9_CDS_1543.
- 24 UDP-glucose + Isopentadecanoyllipoteichoic acid (n=24), linked, unsubstituted <=> 24 UDP + Isopentadecanoyllipoteichoic acid (n=24), linked, glucose substituted in the cytosol. isopentadecanoyl-lipoteichoic acid synthesis (n=24), linked, glucose substituted (EC 2.4.1.52), encoded by FNED7-bin-9_CDS_1445.
- FADH2 + Ubiquinone-8 => FAD + H+ + Ubiquinol-8 in the cytosol. succinate dehyrdogenase, encoded by FNED7-bin-9_CDS_1634 and FNED7-bin-9_CDS_1635.
- H+ + Myristoyl-ACP + 1-tetradecanoyl-sn-glycerol 3-phosphate => ACP + 1,2-ditetradecanoyl-sn-glycerol 3-phosphate in the cytosol. 1-tetradecanoyl-sn-glycerol 3-phosphate O-acyltransferase (n-C14:0) (EC 2.3.1.51), encoded by FNED7-bin-9_CDS_2260 or FNED7-bin-9_CDS_2288 or FNED7-bin-9_CDS_1402 or FNED7-bin-9_CDS_1471 or FNED7-bin-9_CDS_1451 or FNED7-bin-9_CDS_2337.
- NADH + H+ + 15-methyl-trans-hexa-dec-2-enoyl-ACP => NAD + 15-methyl-hexa-decanoyl-ACP in the cytosol. 15-methyl-trans-hexa-dec-2-enoyl-ACP:NAD+ oxidoreductase (A-specific) (EC 1.3.1.0), encoded by FNED7-bin-9_CDS_2209.
- ATP + Nucleoside phosphate <=> ADP + NDP in the cytosol. ATP:nucleoside-phosphate phosphotransferase (EC 2.7.4.4), encoded by FNED7-bin-9_CDS_1527.
- S-Adenosyl-L-methionine + tRNA uridine <=> 2 H+ + 5-Methylthioadenosine + tRNA 3-(3-amino-3-carboxypropyl)-uridine in the cytosol. S Adenosyl L methionine tRNA uridine 3 3 amino 3 carboxypropyltransferase (EC 2.5.1.25), encoded by FNED7-bin-9_CDS_2114.
- NAD + CoA + 3-Oxo-2-methylpropanoate <=> NADH + CO2 + Propionyl-CoA in the cytosol. 2-Methyl-3-oxopropanoate:NAD+ oxidoreductase (CoA-propanoylating) (EC 1.2.1.27), encoded by FNED7-bin-9_CDS_1825.
- NADP + 2,6-Dioxo-6-phenylhexanoate <=> NADPH + H+ + 2,6-Dioxo-6-phenylhexa-3-enoate in the cytosol. 2,6-dioxo-6-phenylhexanoate:NADP+ delta2-oxidoreductase (EC 1.3.1.40), encoded by FNED7-bin-9_CDS_1570.
- NADH + H+ + 6-methyl-trans-oct-2-enoyl-ACP => NAD + 6-methyl-octanoyl-ACP in the cytosol. 6-methyl-trans-oct-2-enoyl-ACP:NAD+ oxidoreductase (A-specific) (EC 1.3.1.0), encoded by FNED7-bin-9_CDS_2209.
- H+ + Malonyl-acyl-carrierprotein- + 6-methyl-octanoyl-ACP => CO2 + ACP + 8-methyl-3-oxo-decanoyl-ACP in the cytosol. 6-methyl-octanoyl-ACP:malonyl-[acyl-carrier-protein] C-acyltransferase (decarboxylating) (EC 2.3.1.0), encoded by (FNED7-bin-9_CDS_1368 or FNED7-bin-9_CDS_2373) and (FNED7-bin-9_CDS_1366 or FNED7-bin-9_CDS_2375).
- NADPH + H+ + 8-methyl-3-oxo-decanoyl-ACP <=> NADP + 8-methyl-3-hydroxy-decanoyl-ACP in the cytosol. 8-methyl-3-oxo-decanoyl-ACP:NADP+ oxidoreductase (EC 1.1.1.0), encoded by FNED7-bin-9_CDS_2208 or FNED7-bin-9_CDS_2462 or FNED7-bin-9_CDS_1748.
- H2O + Glycerophosphoglycerol => H+ + Glycerol-3-phosphate + Glycerol in the cytosol. Glycerophosphodiester phosphodiesterase (Glycerophosphoglycerol) (EC 3.1.4.46), encoded by FNED7-bin-9_CDS_1629 or FNED7-bin-9_CDS_2513.
- Glycerol-3-phosphate + CDP-1,2-dihexadecanoylglycerol <=> CMP + Phosphatidylglycerophosphate dihexadecanoyl in the cytosol. Phosphatidylglycerol synthase (n-C16:0) (EC 2.7.8.5), encoded by FNED7-bin-9_CDS_1486 or FNED7-bin-9_CDS_1958 or FNED7-bin-9_CDS_1568.
- Glycerol-3-phosphate + CDP-1,2-dioctadec-11-enoylglycerol <=> CMP + Phosphatidylglycerophosphate dioctadec-11-enoyl in the cytosol. Phosphatidylglycerol synthase (n-C18:1) (EC 2.7.8.5), encoded by FNED7-bin-9_CDS_1568 or FNED7-bin-9_CDS_1958 or FNED7-bin-9_CDS_1486.
- Glycerol-3-phosphate + CDP-1,2-ditetradec-7-enoylglycerol <=> CMP + Phosphatidylglycerophosphate ditetradec-7-enoyl in the cytosol. Phosphatidylglycerol synthase (n-C14:1) (EC 2.7.8.5), encoded by FNED7-bin-9_CDS_1568 or FNED7-bin-9_CDS_1958 or FNED7-bin-9_CDS_1486.
- Glycerol-3-phosphate + CDP-1,2-didodecanoylglycerol <=> CMP + Phosphatidylglycerophosphate didodecanoyl in the cytosol. Phosphatidylglycerol synthase (n-C12:0) (EC 2.7.8.5), encoded by FNED7-bin-9_CDS_1568 or FNED7-bin-9_CDS_1486 or FNED7-bin-9_CDS_1958.
- Glycerol-3-phosphate + CDP-1,2-dihexadec-9-enoylglycerol <=> CMP + Phosphatidylglycerophosphate dihexadec-9-enoyl in the cytosol. Phosphatidylglycerol synthase (n-C16:1) (EC 2.7.8.5), encoded by FNED7-bin-9_CDS_1568 or FNED7-bin-9_CDS_1958 or FNED7-bin-9_CDS_1486.
- NADH + H+ + 12-methyl-trans-tetra-dec-2-enoyl-ACP => NAD + 12-methyl-tetra-decanoyl-ACP in the cytosol. 12-methyl-trans-tetra-dec-2-enoyl-ACP:NAD+ oxidoreductase (A-specific) (EC 1.3.1.0), encoded by FNED7-bin-9_CDS_2209.
- H+ + Malonyl-acyl-carrierprotein- + 12-methyl-tetra-decanoyl-ACP => CO2 + ACP + 14-methyl-3-oxo-hexa-decanoyl-ACP in the cytosol. 12-methyl-tetra-decanoyl-ACP:malonyl-[acyl-carrier-protein] C-acyltransferase (decarboxylating) (EC 2.3.1.0), encoded by (FNED7-bin-9_CDS_2373 or FNED7-bin-9_CDS_1368) and (FNED7-bin-9_CDS_2375 or FNED7-bin-9_CDS_1366).
- NADPH + H+ + 14-methyl-3-oxo-hexa-decanoyl-ACP <=> NADP + 14-methyl-3-hydroxy-hexa-decanoyl-ACP in the cytosol. 14-methyl-3-oxo-hexa-decanoyl-ACP:NADP+ oxidoreductase (EC 1.1.1.0), encoded by FNED7-bin-9_CDS_1748 or FNED7-bin-9_CDS_2462 or FNED7-bin-9_CDS_2208.
- NADH + H+ + 2-C-methyl-D-erythritol2-4-cyclodiphosphate => H2O + NAD + 1-Hydroxy-2-methyl-2-butenyl 4-diphosphate in the cytosol. 2C methyl D erythritol 2 4 cyclodiphosphate dehydratase, encoded by FNED7-bin-9_CDS_1981.
- ATP + Volemulose <=> ADP + Sedoheptulose 1-phosphate in the cytosol. ATP sedoheptulose 1 phosphotransferase (EC 2.7.1.3), encoded by FNED7-bin-9_CDS_1640.
- NADH + 2 H+ + Riboflavin <=> NAD + Reduced riboflavin in the cytosol. reduced riboflavin NAD oxidoreductase (EC 1.5.1.30, 1.5.1.41), encoded by FNED7-bin-9_CDS_1878.
- NAD + TTP <=> NADP + H+ + dTDP in the cytosol. NAD kinase (dTTP) (EC 2.7.1.23), encoded by FNED7-bin-9_CDS_1580.
- 24 UDP-N-acetylglucosamine + Palmitoyllipoteichoic acid (n=24), linked, unsubstituted <=> 24 UDP + Palmitoyllipoteichoic acid (n=24), linked, N-acetyl-D-glucosamine in the cytosol. palmitoyl-lipoteichoic acid synthesis (n=24), linked, N-acetylglucosamine substituted (EC 2.7.8.-), encoded by FNED7-bin-9_CDS_1945.
- H2O + gly-pro-L => Glycine + L-Proline in the cytosol. methionyl_aminopeptidase, encoded by (FNED7-bin-9_CDS_1480 or FNED7-bin-9_CDS_2252 or FNED7-bin-9_CDS_1856) or FNED7-bin-9_CDS_1792.
- O2 + 2 2-Methylbutyryl-CoA => 2 H2O + 2 Tiglyl-CoA in the cytosol. (S)-2-methylbutanoyl-CoA:oxygen 2,3-oxidoreductase (EC 1.3.99.2), encoded by FNED7-bin-9_CDS_2667.
- ATP + CoA + fa4 => PPi + AMP + fa4coa in the cytosol. FACOAL150(anteiso) (EC 6.2.1.3), encoded by FNED7-bin-9_CDS_1447 or FNED7-bin-9_CDS_2292.
- H+ + Dodecanoyl-ACP + 1-dodecanoyl-sn-glycerol 3-phosphate => ACP + 1,2-didodecanoyl-sn-glycerol 3-phosphate in the cytosol. 1-tetradecanoyl-sn-glycerol 3-phosphate O-acyltransferase (n-C12:0) (EC 2.3.1.51), encoded by FNED7-bin-9_CDS_2288 or FNED7-bin-9_CDS_2260 or FNED7-bin-9_CDS_2337 or FNED7-bin-9_CDS_1402 or FNED7-bin-9_CDS_1451 or FNED7-bin-9_CDS_1471.
- CTP + 1,2-didodecanoyl-sn-glycerol 3-phosphate <=> PPi + H+ + CDP-1,2-didodecanoylglycerol in the cytosol. CDP-diacylglycerol synthetase (n-C12:0) (EC 2.7.7.41), encoded by FNED7-bin-9_CDS_1987.
- L-Lactate + Ubiquinone-8 => Pyruvate + Ubiquinol-8 in the cytosol. lactate_oxidation (EC 1.1.2.3), encoded by FNED7-bin-9_CDS_1747 or FNED7-bin-9_CDS_1833.
- TPP + ALCTT <=> Pyruvate + 2-Hydroxyethyl-ThPP in the cytosol. 2-Acetolactate pyruvate-lyase (carboxylating) (EC 2.2.1.6), encoded by FNED7-bin-9_CDS_1998 and FNED7-bin-9_CDS_1999.
- 2-Oxobutyrate + 2-Hydroxyethyl-ThPP <=> TPP + 2-Aceto-2-hydroxybutanoate in the cytosol. (S)-2-Aceto-2-hydroxybutanoate pyruvate-lyase (carboxylating) (EC 2.2.1.6), encoded by FNED7-bin-9_CDS_1999 and FNED7-bin-9_CDS_1998.
- 24 UDP-N-acetylglucosamine + Anteisopentadecanoyllipoteichoic acid (n=24), linked, unsubstituted <=> 24 UDP + Anteisopentadecanoyllipoteichoic acid (n=24), linked, N-acetyl-D-glucosamine in the cytosol. anteisopentadecanoyl-lipoteichoic acid synthesis (n=24), linked, N-acetylglucosamine substituted (EC 2.7.8.-), encoded by FNED7-bin-9_CDS_1945.
- H2O + H+ + Biuret <=> CO2 + NH3 + Urea in the cytosol. Biuret amidohydrolase (EC 3.5.1.84), encoded by FNED7-bin-9_CDS_1532.
- NADH + H+ + 8-methyl-trans-dec-2-enoyl-ACP => NAD + 8-methyl-decanoyl-ACP in the cytosol. 8-methyl-trans-dec-2-enoyl-ACP:NAD+ oxidoreductase (A-specific) (EC 1.3.1.0), encoded by FNED7-bin-9_CDS_2209.
- H+ + Malonyl-acyl-carrierprotein- + 8-methyl-decanoyl-ACP => CO2 + ACP + 10-methyl-3-oxo-dodecanoyl-ACP in the cytosol. 8-methyl-decanoyl-ACP:malonyl-[acyl-carrier-protein] C-acyltransferase (decarboxylating) (EC 2.3.1.0), encoded by (FNED7-bin-9_CDS_1368 or FNED7-bin-9_CDS_2373) and (FNED7-bin-9_CDS_2375 or FNED7-bin-9_CDS_1366).
- NADPH + H+ + 10-methyl-3-oxo-dodecanoyl-ACP <=> NADP + 10-methyl-3-hydroxy-dodecanoyl-ACP in the cytosol. 10-methyl-3-oxo-dodecanoyl-ACP:NADP+ oxidoreductase (EC 1.1.1.0), encoded by FNED7-bin-9_CDS_2208 or FNED7-bin-9_CDS_2462 or FNED7-bin-9_CDS_1748.
- ATP + H2CO3 + AIR => ADP + Phosphate + H+ + 5'-Phosphoribosyl-4-carboxy-5-aminoimidazole in the cytosol. NCAIR synthetase and NCAIR mutase, encoded by FNED7-bin-9_CDS_1864 and FNED7-bin-9_CDS_1865.
- NADH + H+ + 14-methyl-trans-pentadec-2-enoyl-ACP => NAD + 14-methyl-pentadecanoyl-ACP in the cytosol. 14-methyl-trans-pentadec-2-enoyl-ACP:NAD+ oxidoreductase (A-specific) (EC 1.3.1.0), encoded by FNED7-bin-9_CDS_2209.